tRNA-uridine 2-thiolation and selenation (bacteria) in Isoalcanivorax pacificus
Subsystem of Alcanivorax-pacificus (paromita98/RECONSTRUCTION-OF-GENOME-SCALE-METABOLIC-MODEL), a genome-scale metabolic model of Isoalcanivorax pacificus. It holds 3 reactions and 3 genes.

- S-Adenosyl-L-methionine + tRNA containing 5-aminomethyl-2-thiouridine => H+ + S-Adenosyl-homocysteine + tRNA containing 5-methylaminomethyl-2-thiouridylate in the cytosol. S-adenosyl-L-methionine:tRNA 5-methylaminomethyl-2-thiouridinemethyltransferase (EC 2.1.1.61), encoded by NZ_CP004387_1_1508740_1506917.
- L-Cysteine + a [ThiI sulfur-carrier protein]-L-cysteine => L-Alanine + a ThiI persulfide in the cytosol. RXN-9787 (EC 2.8.1.7), encoded by NZ_CP004387_1_777399_778535 or NZ_CP004387_1_790445_789246.
- 2 Reducedferredoxin + a ThiI persulfide + Adenylated-ThiS-Proteins => AMP + 2 Oxidizedferredoxin + a [ThiI sulfur-carrier protein]-L-cysteine + C-terminal Gly-NH-CH(2)-C(O)SH residue in the cytosol. RXN-9788 (EC 2.8.1.7), encoded by NZ_CP004387_1_777399_778535 or NZ_CP004387_1_790445_789246.

Genes: NZ_CP004387_1_1508740_1506917, NZ_CP004387_1_777399_778535, NZ_CP004387_1_790445_789246